Pathway: Glyoxylate and dicarboxylate metabolism - Clostridium sp. BNL1100
KEGG pathway clb00630
Organism: Clostridium sp. BNL1100 (Prokaryotes > Bacteria > Clostridia > Clostridium)
The steps and any description are KEGG's general ones. This genome's genes are matched to them by orthology.
Class: Metabolism > Carbohydrate metabolism

[Reactions]
* 2-Phosphoglycolate => Glycolate. 2-Phosphoglycolate + H2O <=> Glycolate + Orthophosphate (R01334, EC 3.1.3.18). Catalysed by phosphoglycolate phosphatase: Clo1100_2498, Clo1100_3306, Clo1100_3340.
* Glyoxylate + L-Glutamate => 2-Oxoglutarate + Glycine. Glycine + 2-Oxoglutarate <=> Glyoxylate + L-Glutamate (R00372, EC 2.6.1.-). Catalysed by 2-aminoadipate transaminase: Clo1100_2215.
* Glyoxylate => Glycine. L-Alanine + Glyoxylate <=> Pyruvate + Glycine (R00369, EC 2.6.1.-). Catalysed by 2-aminoadipate transaminase: Clo1100_2215.
* Glycine => L-Serine. 5,10-Methylenetetrahydrofolate + Glycine + H2O <=> Tetrahydrofolate + L-Serine (R00945, EC 2.1.2.1). Catalysed by glycine hydroxymethyltransferase: Clo1100_1993.
* Hydroxypyruvate => D-Glycerate. D-Glycerate + NAD+ <=> Hydroxypyruvate + NADH + H+ (R01388, EC 1.1.1.29). Catalysed by glycerate dehydrogenase: Clo1100_4029.
* Acetyl-CoA + Oxaloacetate <=> Citrate. Citrate + CoA <=> Acetyl-CoA + H2O + Oxaloacetate (R00351, EC 2.3.3.1, 2.3.3.5). Catalysed by citrate synthase: Clo1100_0636.
* Citrate <=> cis-Aconitate. Citrate <=> cis-Aconitate + H2O (R01325, EC 4.2.1.3). Catalysed by aconitate hydratase: Clo1100_2582.
* cis-Aconitate <=> Isocitrate. Isocitrate <=> cis-Aconitate + H2O (R01900, EC 4.2.1.3). Catalysed by aconitate hydratase: Clo1100_2582.
* Glycolate <=> Glyoxylate. Glycolate + NAD+ <=> Glyoxylate + NADH + H+ (R00717, EC 1.1.1.29). Catalysed by glycerate dehydrogenase: Clo1100_4029.
* L-Glutamate => L-Glutamine. ATP + L-Glutamate + Ammonia <=> ADP + Orthophosphate + L-Glutamine (R00253, EC 6.3.1.2). Catalysed by glutamine synthetase: Clo1100_0792, Clo1100_0801, Clo1100_1596.
* D-Glycerate => 2-Phospho-D-glycerate. D-Glycerate + ATP <=> 2-Phospho-D-glycerate + ADP (R08572, EC 2.7.1.165). Catalysed by glycerate 2-kinase: Clo1100_3147.
* Acetate => Acetyl-CoA. ATP + Acetate + CoA <=> AMP + Diphosphate + Acetyl-CoA (R00235, EC 6.2.1.1). Catalysed by acetyl-CoA synthetase: Clo1100_1244, Clo1100_1491.
* 4-Hydroxy-2-oxoglutarate <=> Pyruvate + Glyoxylate (R00470, EC 4.1.3.42). Catalysed by 2-dehydro-3-deoxyphosphogluconate aldolase / (4S)-4-hydroxy-2-oxoglutarate aldolase: Clo1100_3848.

[Compounds on the reference map, across all species]
Oxygen; CO2; Ammonia; Pyruvate; Acetyl-CoA; L-Glutamate; 2-Oxoglutarate; Hydrogen peroxide; Oxaloacetate; Glycine; Succinate; Glyoxylate; Formate; L-Glutamine; L-Serine; Succinyl-CoA; Propanoyl-CoA; Butanoyl-CoA; (S)-Malate; Citrate; Glycolate; Hydroxypyruvate; 3-Phospho-D-glycerate; Oxalate; D-Glycerate; Glycolaldehyde; Isocitrate; Oxalyl-CoA; Acetoacetyl-CoA; cis-Aconitate; meso-Tartaric acid; 2-Phospho-D-glycerate; (S)-Methylmalonyl-CoA; Formyl-CoA; Crotonoyl-CoA; Pentanoyl-CoA; (R,R)-Tartaric acid; Dihydroxyfumarate; 2-Phosphoglycolate; 4-Hydroxy-2-oxoglutarate; 2-Hydroxy-3-oxopropanoate; D-Ribulose 1,5-bisphosphate; (R)-Methylmalonyl-CoA; Ethylene glycol; Mesaconate; 3-Ethylmalate; 3-Oxalomalate; 3-Propylmalate; Formyl phosphate; 2-Hydroxy-3-oxoadipate; 2-Hydroxy-3-oxosuccinate; trans-2,3-Epoxysuccinate; (R)-3-Hydroxybutanoyl-CoA; L-threo-3-Methylaspartate; L-Malyl-CoA; L-erythro-3-Methylmalyl-CoA; 2-Methylfumaryl-CoA; N-Formylderivatives; (2S)-Ethylmalonyl-CoA; (2S)-Methylsuccinyl-CoA; (2R)-Ethylmalonyl-CoA
